Cardiolipin Biosynthesis CL(14:1(9Z)/14:1(9Z)/16:1(9Z)/18:1(9Z)) (SMP0097022, PW098045)

Organism: Drosophila melanogaster
Category: Metabolite Pathway / Metabolic

Description
Cardiolipin (CL) is an important component of the inner mitochondrial membrane where it constitutes about 20% of the total lipid composition. It is essential for the optimal function of numerous enzymes that are involved in mitochondrial energy metabolism (Wikipedia). Cardiolipin biosynthesis occurs mainly in the mitochondria, but there also exists an alternative synthesis route for CDP-diacylglycerol that takes place in the endoplasmic reticulum. This second route may supplement this pathway. All membrane-localized enzymes are coloured dark green in the image. First, dihydroxyacetone phosphate (or glycerone phosphate) from glycolysis is used by the cytosolic enzyme glycerol-3-phosphate dehydrogenase [NAD(+)] to synthesize sn-glycerol 3-phosphate. Second, the mitochondrial outer membrane enzyme glycerol-3-phosphate acyltransferase esterifies an acyl-group to the sn-1 position of sn-glycerol 3-phosphate to form 1-acyl-sn-glycerol 3-phosphate (lysophosphatidic acid or LPA). Third, the enzyme 1-acyl-sn-glycerol-3-phosphate acyltransferase converts LPA into phosphatidic acid (PA or 1,2-diacyl-sn-glycerol 3-phosphate) by esterifying an acyl-group to the sn-2 position of the glycerol backbone. PA is then transferred to the inner mitochondrial membrane to continue cardiolipin synthesis. Fourth, magnesium-dependent phosphatidate cytidylyltransferase catalyzes the conversion of PA into CDP-diacylglycerol. Fifth, CDP-diacylglycerol--glycerol-3-phosphate 3-phosphatidyltransferase synthesizes phosphatidylglycerophosphate (PGP). Sixth, phosphatidylglycerophosphatase and protein-tyrosine phosphatase dephosphorylates PGP to form phosphatidylglycerol (PG). Last, cardiolipin synthase catalyzes the synthesis of cardiolipin by transferring a phosphatidyl group from a second CDP-diacylglycerol to PG. It requires a divalent metal cation cofactor.

Steps
1. NADH + Dihydroxyacetone phosphate + Hydrogen Ion => NAD + Glycerol 3-phosphate; enzyme: Glycerol-3-phosphate dehydrogenase [NAD(+)], cytoplasmic (Gpdh)
2. Myristoleoyl-CoA + Glycerol 3-phosphate => Coenzyme A + LPA(14:1(9Z)/0:0); enzyme: BcDNA.GH07066 (mino)
3. Myristoleoyl-CoA + LPA(14:1(9Z)/0:0) => Coenzyme A + PA(14:1(9Z)/14:1(9Z)); enzyme: 1-acyl-sn-glycerol-3-phosphate acyltransferase (Agpat1)
4. Transport: PA(14:1(9Z)/14:1(9Z)) [Mitochondrial Outer Membrane] => PA(14:1(9Z)/14:1(9Z)) [Mitochondrial Inner Membrane]
5. Cytidine triphosphate + PA(14:1(9Z)/14:1(9Z)) => CDP-DG(14:1(9Z)/14:1(9Z)) + Pyrophosphate; enzyme: Phosphatidate cytidylyltransferase (CdsA-RA); EC 2.7.7.41
6. CDP-DG(14:1(9Z)/14:1(9Z)) + Glycerol 3-phosphate => Cytidine monophosphate + PGP(14:1(9Z)/14:1(9Z)); enzyme: CDP-diacylglycerol--glycerol-3-phosphate 3-phosphatidyltransferase (PL D); EC 2.7.8.5
7. Water + PGP(14:1(9Z)/14:1(9Z)) => PG(14:1(9Z)/14:1(9Z)) + Phosphate; enzyme: Phosphatidylglycerophosphatase and protein-tyrosine phosphatase 1 (PTPMT1)
8. PG(14:1(9Z)/14:1(9Z)) + CDP-DG(16:1(9Z)/18:1(9Z)) => CL(14:1(9Z)/14:1(9Z)/16:1(9Z)/18:1(9Z)) + Cytidine monophosphate; enzyme: Probable cardiolipin synthase (CMP-forming) (CLS)

Linked pathways
Glycolysis via Dihydroxyacetone phosphate

Proteins
Phosphatidate cytidylyltransferase (CdsA-RA, B6IDT4); BcDNA.GH07066 (mino, Q9Y137); 1-acyl-sn-glycerol-3-phosphate acyltransferase (Agpat1, Q9VYJ4); Glycerol-3-phosphate dehydrogenase [NAD(+)], cytoplasmic (Gpdh, Q9VML0); CDP-diacylglycerol--glycerol-3-phosphate 3-phosphatidyltransferase (PL D, Q9VE36); Phosphatidylglycerophosphatase and protein-tyrosine phosphatase 1 (PTPMT1, Q9VCI6); Probable cardiolipin synthase (CMP-forming) (CLS, Q9VBN4)

Metabolites
CDP-DG(14:1(9Z)/14:1(9Z)); CDP-DG(16:1(9Z)/18:1(9Z)); CL(14:1(9Z)/14:1(9Z)/16:1(9Z)/18:1(9Z)); Coenzyme A; Cytidine monophosphate; Cytidine triphosphate; Dihydroxyacetone phosphate; Glycerol 3-phosphate; Hydrogen Ion; LPA(14:1(9Z)/0:0); Myristoleoyl-CoA; NAD; NADH; PA(14:1(9Z)/14:1(9Z)); PG(14:1(9Z)/14:1(9Z)); PGP(14:1(9Z)/14:1(9Z)); Phosphate; Pyrophosphate; Water

References
PMID 21676256, PMID 22409430, PMID 21985965, PMID 10731132, PMID 12537568, PMID 12537572